One subsystem of Path2Models BMID000000141641, a genome-scale metabolic model of Acholeplasma laidlawii (strain PG-8A): 17 reactions and 12 genes.
The model assigns no subsystems; reactions are grouped by the KEGG pathway of their KEGG reaction, so a group may be only a fragment of its pathway. Arrows are two-way because the pipeline did not curate directions.

1. D-Aspartate:2-oxoglutarate aminotransferase, EC 2.6.1.21
   4-hydroxy-L-glutamate(1-) + oxaloacetate ⇌ D-4-hydroxy-2-oxoglutarate + D-aspartate(1-)  (intracellular)
   Genes: ACL_RS00115 [ACL_0022]
   KEGG R05053

2. L-erythro-4-hydroxyglutamate:2-oxoglutarate aminotransferase, EC 2.6.1.1, 2.6.1.23
   2-oxoglutarate + 4-hydroxy-L-glutamate(1-) ⇌ L-glutamate + D-4-hydroxy-2-oxoglutarate  (intracellular)
   Genes: ACL_RS00115 [ACL_0022]
   KEGG R05052

3. L-Glutamate:NADP+ oxidoreductase (deaminating), EC 1.4.1.13, 1.4.1.2, 1.4.1.3, 1.4.1.4
   H2O + NADP(+) + L-glutamate ⇌ H(+) + NH4(+) + 2-oxoglutarate + NADPH  (intracellular)
   Genes: gdhA [ACL_1093] or ACL_RS00115 [ACL_0022]
   KEGG R00248

4. L-glutamate:NAD+ oxidoreductase (deaminating), EC 1.4.1.2, 1.4.1.3, 1.4.1.4
   H2O + NAD(+) + L-glutamate ⇌ H(+) + NADH(2-) + NH4(+) + 2-oxoglutarate  (intracellular)
   Genes: gdhA [ACL_1093] or ACL_RS00115 [ACL_0022] or MetaCyc_GI40_1093_MONOMER
   KEGG R00243

5. N2-Acetyl-L-ornithine:2-oxoglutarate aminotransferase, EC 2.6.1.11
   2-oxoglutarate + N(2)-acetyl-L-ornithine zwitterion ⇌ 2-acetamido-5-oxopentanoate + L-glutamate  (intracellular)
   KEGG R02283

6. N-acetyl-L-glutamate-5-semialdehyde:NADP+ 5-oxidoreductase (phosphrylating), EC 1.2.1.38
   H(+) + N-acetyl-L-gamma-glutamyl phosphate(3-) + NADPH ⇌ 2-acetamido-5-oxopentanoate + NADP(+) + phosphate  (intracellular)
   KEGG R03443

7. 4-Aminobutyraldehyde:NAD+ oxidoreductase, EC 1.2.1.3
   H2O + 4-ammoniobutanal + NADP(+) ⇌ 2 H(+) + 4-aminobutanoate + NADPH  (intracellular)
   Genes: ACL_RS06580 [ACL_1329]
   KEGG R01986

8. 4-aminobutanal:NAD+ 1-oxidoreductase, EC 1.2.1.-, 1.2.1.19, 1.2.1.3
   H2O + 4-ammoniobutanal + NAD(+) ⇌ 2 H(+) + NADH(2-) + 4-aminobutanoate  (intracellular)
   Genes: ACL_RS06580 [ACL_1329]
   KEGG R02549

9. N4-Acetylaminobutanal:NAD+ oxidoreductase, EC 1.2.1.3
   2 H(+) + NADH(2-) + 4-acetamidobutanoate ⇌ 4-acetamidobutanal + H2O + NAD(+)  (intracellular)
   Genes: ACL_RS06580 [ACL_1329] or MetaCyc_GI40_1329_MONOMER or MetaCyc_GI40_1333_MONOMER
   KEGG R05050

10. N-succinyl-L-glutamate 5-semialdehyde:NAD+ oxidoreductase, EC 1.2.1.71
   2 H(+) + NADH(2-) + N-(3-carboxylatopropanoyl)-L-glutamate(3-) ⇌ N-succinyl-L-glutamic 5-semialdehyde(2-) + H2O + NAD(+)  (intracellular)
   Genes: MetaCyc_GI40_1329_MONOMER or MetaCyc_GI40_1333_MONOMER
   KEGG R05049

11. acetyl-CoA:L-glutamate N-acetyltransferase, EC 2.1.4.1, 2.3.1.1
   H(+) + CoA + N-acetyl-L-glutamate(2-) ⇌ acetyl-CoA(4-) + L-glutamate  (intracellular)
   KEGG R00259

12. L-arginine carboxy-lyase (agmatine-forming), EC 4.1.1.19
   H(+) + L-argininium(1+) ⇌ CO(2) + agmatinium(2+)  (intracellular)
   Genes: MetaCyc_GI40_1317_MONOMER
   KEGG R00566

13. Agmatine amidinohydrolase, EC 3.5.3.11
   H2O + agmatinium(2+) ⇌ urea + putrescine  (intracellular)
   Genes: speB [ACL_1316] or MetaCyc_GI40_1316_MONOMER
   KEGG R01157

14. L-arginine:pyruvate aminotransferase, EC 2.6.1.84
   pyruvate + L-argininium(1+) ⇌ 5-guanidino-2-oxopentanoate + L-alanine zwitterion  (intracellular)
   Genes: MetaCyc_GI40_232_MONOMER or MetaCyc_GI40_233_MONOMER
   KEGG R08197

15. N2-Acetyl-L-ornithine amidohydrolase, EC 3.5.1.14, 3.5.1.16
   H2O + N(2)-acetyl-L-ornithine zwitterion ⇌ L-ornithinium(1+) + acetate  (intracellular)
   Genes: MetaCyc_GI40_692_MONOMER
   KEGG R00669

16. N-acetyl-L-citrulline amidohydrolase, EC 3.5.1.16, 3.5.1.-
   H2O + N-acetyl-L-citrullinate ⇌ L-citrulline zwitterion + acetate  (intracellular)
   Genes: MetaCyc_GI40_692_MONOMER
   KEGG R09107

17. ATP:N-acetyl-L-glutamate 5-phosphotransferase, EC 2.7.2.8
   ATP + N-acetyl-L-glutamate(2-) ⇌ N-acetyl-L-gamma-glutamyl phosphate(3-) + ADP  (intracellular)
   KEGG R02649

Genes: gdhA, ACL_RS00115, speB, MetaCyc_GI40_1316_MONOMER, ACL_RS06580, MetaCyc_GI40_1329_MONOMER, MetaCyc_GI40_1333_MONOMER, MetaCyc_GI40_1093_MONOMER, MetaCyc_GI40_1317_MONOMER, MetaCyc_GI40_232_MONOMER, MetaCyc_GI40_233_MONOMER, MetaCyc_GI40_692_MONOMER

Subsystem: Arginine and proline metabolism